One subsystem of SRR22360839_bin.14 (ParkinsonLab/Chicken_microbiome), a genome-scale metabolic model of an organism or community that the file does not name: 11 reactions and 2 genes.

1. Adenosine:phosphate alpha-D-ribosyltransferase, EC 2.4.2.1
   Phosphate + Adenosine ⇌ Adenine + Ribose 1-phosphate  (cytosol)
   Genes: k141_82965_117_806

2. Deoxyadenosine:orthophosphate ribosyltransferase, EC 2.4.2.1
   Phosphate + Deoxyadenosine ⇌ Adenine + deoxyribose-1-phosphate  (cytosol)
   Genes: k141_82965_117_806

3. Deoxyguanosine:orthophosphate ribosyltransferase, EC 2.4.2.1
   Phosphate + Deoxyguanosine ⇌ Guanine + deoxyribose-1-phosphate  (cytosol)
   Genes: k141_82965_117_806 or k141_83638_69_890

4. guanosine:phosphate alpha-D-ribosyltransferase, EC 2.4.2.1
   Phosphate + Guanosine ⇌ Guanine + Ribose 1-phosphate  (cytosol)
   Genes: k141_82965_117_806

5. inosine:phosphate alpha-D-ribosyltransferase, EC 2.4.2.1
   Phosphate + Inosine ⇌ Ribose 1-phosphate + HYXN  (cytosol)
   Genes: k141_82965_117_806

6. Deoxyinosine:orthophosphate ribosyltransferase, EC 2.4.2.1
   Phosphate + Deoxyinosine ⇌ deoxyribose-1-phosphate + HYXN  (cytosol)
   Genes: k141_82965_117_806 or k141_83638_69_890

7. deoxyuridine:orthophosphate 2-deoxy-D-ribosyltransferase, EC 2.4.2.1
   Phosphate + Deoxyuridine ⇌ Uracil + deoxyribose-1-phosphate  (cytosol)
   Genes: k141_82965_117_806 or k141_83638_69_890

8. purine-nucleoside:phosphate ribosyltransferase, EC 2.4.2.1
   Phosphate + Nebularine ⇌ Ribose 1-phosphate + Purine  (cytosol)
   Genes: k141_82965_117_806

9. N-Ribosylnicotinamide:orthophosphate ribosyltransferase, EC 2.4.2.1
   Phosphate + N-Ribosylnicotinamide → H+ + Ribose 1-phosphate + Nicotinamide  (cytosol)
   Genes: k141_82965_117_806

10. Nicotinate D-ribonucleoside:orthophosphate ribosyltransferase, EC 2.4.2.1
   Phosphate + Nicotinate D-ribonucleoside → H+ + Ribose 1-phosphate + Niacin  (cytosol)
   Genes: k141_82965_117_806

11. Xanthosine:orthophosphate ribosyltransferase, EC 2.4.2.1
   Phosphate + Xanthosine → Ribose 1-phosphate + XAN  (cytosol)
   Genes: k141_82965_117_806

Genes: k141_82965_117_806, k141_83638_69_890

Subsystem: adenosine nucleotides degradation II